# Pyrimidine metabolism - Actinoplanes sp. NBRC 14428
KEGG pathway actr00240
Organism: Actinoplanes sp. NBRC 14428 (Prokaryotes > Bacteria > Actinomycetota > Actinoplanes)
Genes are placed on KEGG's reference pathway by orthology. The organism may not use every step.
Class: Metabolism > Nucleotide metabolism

[Pyrimidine ribonucleotide biosynthesis, UMP => UDP/UTP,CDP/CTP (module M00052, complete in this genome)]
1) UMP <=> UDP. ATP + UMP <=> ADP + UDP (R00158, EC 2.7.4.22). Catalysed by uridylate kinase: pyrH (Asp14428_62120).
2) UDP <=> UTP. ATP + UDP <=> ADP + UTP (R00156, EC 2.7.4.6). Catalysed by nucleoside-diphosphate kinase: ndkA (Asp14428_30920).
3) UTP => CTP. ATP + UTP + Ammonia <=> ADP + Orthophosphate + CTP (R00571, EC 6.3.4.2). Catalysed by CTP synthase: pyrG (Asp14428_73160). Alternatively: ATP + UTP + L-Glutamine + H2O <=> ADP + Orthophosphate + CTP + L-Glutamate (R00573, EC 6.3.4.2). Catalysed by CTP synthase: pyrG.
4) CTP <=> CDP. ATP + CDP <=> ADP + CTP (R00570, EC 2.7.4.6). Catalysed by nucleoside-diphosphate kinase: ndkA.

[De novo pyrimidine biosynthesis, glutamine (+ PRPP) => UMP (module M00051, partly present)]
1) L-Glutamine => Carbamoyl phosphate. 2 ATP + L-Glutamine + HCO3- + H2O <=> 2 ADP + Orthophosphate + L-Glutamate + Carbamoyl phosphate (R00575, EC 6.3.5.5). Catalysed by carbamoyl-phosphate synthase large subunit: carB (Asp14428_72220); carbamoyl-phosphate synthase small subunit: carA (Asp14428_72210).
2) Carbamoyl phosphate => N-Carbamoyl-L-aspartate. Carbamoyl phosphate + L-Aspartate <=> Orthophosphate + N-Carbamoyl-L-aspartate (R01397, EC 2.1.3.2). Catalysed by aspartate carbamoyltransferase catalytic subunit: pyrB (Asp14428_72190).
3) N-Carbamoyl-L-aspartate <=> (S)-Dihydroorotate. (S)-Dihydroorotate + H2O <=> N-Carbamoyl-L-aspartate (R01993, EC 3.5.2.3). Catalysed by dihydroorotase: pyrC (Asp14428_72200).
4) (S)-Dihydroorotate <=> Orotate. (S)-Dihydroorotate + Quinone <=> Orotate + Hydroquinone (R01868, EC 1.3.5.2). Catalysed by dihydroorotate dehydrogenase: pyrD (Asp14428_72230).
5) Orotate + 5-Phospho-alpha-D-ribose 1-diphosphate <=> Orotidine 5'-phosphate. Orotidine 5'-phosphate + Diphosphate <=> Orotate + 5-Phospho-alpha-D-ribose 1-diphosphate (R01870, EC 2.4.2.10). Catalysed by orotate phosphoribosyltransferase: pyrE (Asp14428_50590).
6) Orotidine 5'-phosphate => UMP. Orotidine 5'-phosphate <=> UMP + CO2 (R00965, EC 4.1.1.23). Catalysed by orotidine-5'-phosphate decarboxylase: pyrF (Asp14428_72250).

[Pyrimidine deoxyribonucleotide biosynthesis, UDP => dTTP (module M00938, partly present)]
1) UDP => dUDP. dUDP + Thioredoxin disulfide + H2O <=> Thioredoxin + UDP (R02018, EC 1.17.4.1). Catalysed by ribonucleoside-diphosphate reductase alpha chain: Asp14428_29440, nrdA (Asp14428_63380).
2) dUDP <=> dUTP. ATP + dUDP <=> ADP + dUTP (R02331, EC 2.7.4.6). Catalysed by nucleoside-diphosphate kinase: ndkA.
3) dUTP => dUMP. dUTP + H2O <=> dUMP + Diphosphate (R02100, EC 3.6.1.23). Catalysed by dUTP diphosphatase: dut (Asp14428_63730).
4) dUMP => dTMP. dUMP + 5,10-Methylenetetrahydrofolate <=> Dihydrofolate + dTMP (R02101, EC 2.1.1.45). Catalysed by thymidylate synthase: thyA (Asp14428_64070).
5) dTMP => dTDP. ATP + dTMP <=> ADP + dTDP (R02094, EC 2.7.4.9). Catalysed by dTMP kinase: Asp14428_31940, tmk (Asp14428_43050).
6) dTDP <=> dTTP. ATP + dTDP <=> ADP + dTTP (R02093, EC 2.7.4.6). Catalysed by nucleoside-diphosphate kinase: ndkA.

[Pyrimidine degradation, uracil => beta-alanine, thymine => 3-aminoisobutanoate (module M00046, partly present)]
1) Uracil <=> 5,6-Dihydrouracil. Reaction R00978 or R00977. No gene is listed for this step.
2) 5,6-Dihydrouracil <=> 3-Ureidopropionate. 5,6-Dihydrouracil + H2O <=> 3-Ureidopropionate (R02269, EC 3.5.2.2). Catalysed by dihydropyrimidinase: hydA (Asp14428_77540).
3) 3-Ureidopropionate => beta-Alanine. 3-Ureidopropionate + H2O <=> beta-Alanine + CO2 + Ammonia (R00905, EC 3.5.1.6). Catalysed by beta-ureidopropionase: Asp14428_77550; beta-ureidopropionase / N-carbamoyl-L-amino-acid hydrolase: Asp14428_34390.
4) New starting compound: Thymine <=> (R)-5,6-Dihydrothymine. Reaction R01415 or R11026. No gene is listed for this step.
5) (R)-5,6-Dihydrothymine <=> (R)-3-Ureidoisobutyrate. (R)-5,6-Dihydrothymine + H2O <=> (R)-3-Ureidoisobutyrate (R03055, EC 3.5.2.2). Catalysed by dihydropyrimidinase: hydA.
6) (R)-3-Ureidoisobutyrate => (R)-3-Amino-2-methylpropanoate. (R)-3-Ureidoisobutyrate + H2O <=> (R)-3-Amino-2-methylpropanoate + CO2 + Ammonia (R04666, EC 3.5.1.6). Catalysed by beta-ureidopropionase: Asp14428_77550; beta-ureidopropionase / N-carbamoyl-L-amino-acid hydrolase: Asp14428_34390.

[Deoxyribonucleotide biosynthesis, ADP/GDP/CDP/UDP => dATP/dGTP/dCTP/dUTP (module M00053, partly present)]
1) ADP => dADP. dADP + Thioredoxin disulfide + H2O <=> Thioredoxin + ADP (R02017, EC 1.17.4.1). Catalysed by ribonucleoside-diphosphate reductase alpha chain: Asp14428_29440, nrdA.
2) dADP => dATP. ATP + dADP <=> ADP + dATP (R01137, EC 2.7.4.6). Catalysed by nucleoside-diphosphate kinase: ndkA.
3) New starting compound: GDP => dGDP. dGDP + Thioredoxin disulfide + H2O <=> GDP + Thioredoxin (R02019, EC 1.17.4.1). Catalysed by ribonucleoside-diphosphate reductase alpha chain: Asp14428_29440, nrdA.
4) dGDP => dGTP. ATP + dGDP <=> ADP + dGTP (R01857, EC 2.7.4.6). Catalysed by nucleoside-diphosphate kinase: ndkA.
5) New starting compound: CDP => dCDP. dCDP + Thioredoxin disulfide + H2O <=> Thioredoxin + CDP (R02024, EC 1.17.4.1). Catalysed by ribonucleoside-diphosphate reductase alpha chain: Asp14428_29440, nrdA.
6) dCDP <=> dCTP. ATP + dCDP <=> ADP + dCTP (R02326, EC 2.7.4.6). Catalysed by nucleoside-diphosphate kinase: ndkA.
7) New starting compound: UDP => dUDP. Reaction R02018 (Asp14428_29440, nrdA), as in step 1 of module M00938.
8) dUDP <=> dUTP. Reaction R02331 (ndkA), as in step 2 of module M00938.

[Further reactions]
* Uracil => UMP. UMP + Diphosphate <=> Uracil + 5-Phospho-alpha-D-ribose 1-diphosphate (R00966, EC 2.4.2.9). Catalysed by uracil phosphoribosyltransferase: upp (Asp14428_54830); pyrimidine operon attenuation protein / uracil phosphoribosyltransferase: pyrR (Asp14428_72180).
* UMP => Uridine. UMP + H2O <=> Uridine + Orthophosphate (R00963, EC 3.1.3.5). Catalysed by 5'-nucleotidase: Asp14428_37380; 5'-nucleotidase: Asp14428_23220; 5'/3'-nucleotidase: surE (Asp14428_27910).
* Uracil <=> Pseudouridine 5'-phosphate. Uracil + D-Ribose 5-phosphate <=> Pseudouridine 5'-phosphate + H2O (R01055, EC 4.2.1.70). Catalysed by pseudouridylate synthase: psuG (Asp14428_63610).
* dUMP => dUDP. ATP + dUMP <=> ADP + dUDP (R02098, EC 2.7.4.9). Catalysed by dTMP kinase: Asp14428_31940, tmk.
* dUMP => Deoxyuridine. dUMP + H2O <=> Deoxyuridine + Orthophosphate (R02102, EC 3.1.3.5). Catalysed by 5'-nucleotidase: Asp14428_37380; 5'-nucleotidase: Asp14428_23220; 5'/3'-nucleotidase: surE.
* Deoxyuridine <=> Uracil. Deoxyuridine + Orthophosphate <=> Uracil + 2-Deoxy-D-ribose 1-phosphate (R02484, EC 2.4.2.4). Catalysed by thymidine phosphorylase: deoA (Asp14428_54680).
* dTMP => Thymidine. dTMP + H2O <=> Thymidine + Orthophosphate (R01569, EC 3.1.3.5). Catalysed by 5'-nucleotidase: Asp14428_37380; 5'-nucleotidase: Asp14428_23220; 5'/3'-nucleotidase: surE.
* Thymidine <=> Thymine + 2-Deoxy-D-ribose 1-phosphate. Thymidine + Orthophosphate <=> Thymine + 2-Deoxy-D-ribose 1-phosphate (R01570, EC 2.4.2.4). Catalysed by thymidine phosphorylase: deoA.
* dTTP => dTMP. dTTP + H2O <=> dTMP + Diphosphate (R11323, EC 3.6.1.-). Catalysed by nucleoside triphosphate pyrophosphatase: Asp14428_55040.
* UTP => UMP. UTP + H2O <=> UMP + Diphosphate (R00662, EC 3.6.1.-). Catalysed by nucleoside triphosphate pyrophosphatase: Asp14428_55040.
* CTP => CMP. CTP + H2O <=> CMP + Diphosphate (R00515, EC 3.6.1.-). Catalysed by nucleoside triphosphate pyrophosphatase: Asp14428_55040.
* CMP => Cytidine. CMP + H2O <=> Cytidine + Orthophosphate (R00511, EC 3.1.3.5). Catalysed by 5'-nucleotidase: Asp14428_37380; 5'-nucleotidase: Asp14428_23220; 5'/3'-nucleotidase: surE.
* CMP <=> CDP. ATP + CMP <=> ADP + CDP (R00512, EC 2.7.4.25). Catalysed by CMP/dCMP kinase: cmk (Asp14428_73390).
* dCMP => Deoxycytidine. dCMP + H2O <=> Deoxycytidine + Orthophosphate (R01664, EC 3.1.3.5). Catalysed by 5'-nucleotidase: Asp14428_37380; 5'-nucleotidase: Asp14428_23220; 5'/3'-nucleotidase: surE.
* dCMP <=> dCDP. ATP + dCMP <=> ADP + dCDP (R01665, EC 2.7.4.25). Catalysed by CMP/dCMP kinase: cmk.
* 2'-Deoxy-5-hydroxymethylcytidine-5'-diphosphate => 2'-Deoxy-5-hydroxymethylcytidine-5'-triphosphate. 2'-Deoxy-5-hydroxymethylcytidine-5'-diphosphate + ATP <=> 2'-Deoxy-5-hydroxymethylcytidine-5'-triphosphate + ADP (R00139, EC 2.7.4.6). Catalysed by nucleoside-diphosphate kinase: ndkA.
* Deoxycytidine => Deoxyuridine. Deoxycytidine + H2O <=> Deoxyuridine + Ammonia (R02485, EC 3.5.4.5). Catalysed by cytidine deaminase: Asp14428_54670.
* dCTP => dUTP. dCTP + H2O <=> dUTP + Ammonia (R02325, EC 3.5.4.13). Catalysed by dCTP deaminase: dcd (Asp14428_46400).
* Cytidine => Uridine. Cytidine + H2O <=> Uridine + Ammonia (R01878, EC 3.5.4.5). Catalysed by cytidine deaminase: Asp14428_54670.
* 2',3'-Cyclic UMP => 3'-UMP. 2',3'-Cyclic UMP + H2O <=> 3'-UMP (R03538, EC 3.1.4.16). Catalysed by 2',3'-cyclic-nucleotide 2'-phosphodiesterase / 3'-nucleotidase: Asp14428_27990.
* 3'-UMP => Uridine. 3'-UMP + H2O <=> Uridine + Orthophosphate (R01877, EC 3.1.3.6). Catalysed by 2',3'-cyclic-nucleotide 2'-phosphodiesterase / 3'-nucleotidase: Asp14428_27990; 5'/3'-nucleotidase: surE.
* 2',3'-Cyclic CMP => 3'-CMP. 2',3'-Cyclic CMP + H2O <=> 3'-CMP (R03929, EC 3.1.4.16). Catalysed by 2',3'-cyclic-nucleotide 2'-phosphodiesterase / 3'-nucleotidase: Asp14428_27990.
* 3'-CMP => Cytidine. 3'-CMP + H2O <=> Cytidine + Orthophosphate (R02370, EC 3.1.3.6). Catalysed by 2',3'-cyclic-nucleotide 2'-phosphodiesterase / 3'-nucleotidase: Asp14428_27990; 5'/3'-nucleotidase: surE.

[Modules complete in this genome]
* Pyrimidine ribonucleotide biosynthesis, UMP => UDP/UTP,CDP/CTP (M00052)
